1674828.0 (lanl/friendlyNets): Glycine, serine and threonine metabolism
Organism: Bacteroidales bacterium Bact_14
19 reactions and 29 genes.
The model file names no subsystems; reactions are grouped by the subsystem or pathway that their identifiers have in BiGG, VMH, KEGG or MetaCyc, so a group may be only a fragment of its pathway.

1. ATP:L-aspartate 4-phosphotransferase, EC 2.7.2.4
   ATP + L-Aspartate <-> 4-Phospho-L-aspartate + ADP  (cytosol)
   Genes: MDA3822485.1 or MDA3821410.1

2. L-Aspartate-4-semialdehyde:NADP+ oxidoreductase (phosphorylating), EC 1.2.1.11
   NADPH + H+ + 4-Phospho-L-aspartate -> NADP + Phosphate + L-Aspartate4-semialdehyde  (cytosol)
   Genes: MDA3822846.1 or MDA3821473.1

3. O-phospho-L-serine phosphohydrolase, EC 3.1.3.3
   phosphoserine + H2O -> Phosphate + L-Serine  (cytosol)
   Genes: MDA3823340.1

4. L-serine ammonia-lyase, EC 4.2.1.13, 4.3.1.17, 4.3.1.19
   L-Serine -> NH3 + Pyruvate  (cytosol)
   Genes: MDA3823943.1 and MDA3823943.1

5. 5,10-Methylenetetrahydrofolate:glycine hydroxymethyltransferase, EC 2.1.2.1
   H2O + Glycine + 5-10-Methylenetetrahydrofolate <-> Tetrahydrofolate + L-Serine  (cytosol)
   Genes: MDA3821436.1 or MDA3824309.1 or MDA3821913.1

6. L-serine hydro-lyase [adding 1-C-(indol-3-yl)glycerol 3-phosphate; L-tryptophan and glyceraldehyde-3-phosphate-forming], EC 4.2.1.20
   L-Serine + Indoleglycerol phosphate -> H2O + L-Tryptophan + Glyceraldehyde3-phosphate  (cytosol)
   Genes: MDA3823157.1 and MDA3823156.1

7. S-aminomethyldihydrolipoylprotein:(6S)-tetrahydrofolate aminomethyltransferase (ammonia-forming), EC 2.1.2.10
   Tetrahydrofolate + S-Aminomethyldihydrolipoylprotein -> NH3 + 5-10-Methylenetetrahydrofolate + Dihydrolipolprotein  (cytosol)
   Genes: MDA3822613.1

8. dihydrolipoylprotein:NAD+ oxidoreductase, EC 1.8.1.4
   Dihydrolipolprotein + NAD <-> Lipoylprotein + NADH + H+  (cytosol)
   Genes: MDA3822126.1

9. glycine:lipoylprotein oxidoreductase (decarboxylating and acceptor-aminomethylating), EC 1.4.4.2
   Glycine + H+ + Lipoylprotein -> S-Aminomethyldihydrolipoylprotein + CO2  (cytosol)
   Genes: MDA3821599.1 or MDA3823447.1 or MDA3823714.1

10. O-phospho-L-homoserine phosphate-lyase (adding water;L-threonine-forming), EC 4.2.3.1, 4.2.99.2
   O-Phospho-L-homoserine + H2O -> Phosphate + L-Threonine  (cytosol)
   Genes: MDA3823918.1

11. L-Threonine:NAD+ oxidoreductase, EC 1.1.1.103
   NAD + L-Threonine <-> L-2-Amino-acetoacetate + NADH + H+  (cytosol)
   Genes: MDA3821747.1

12. L-threonine acetaldehyde-lyase (glycine-forming), EC 4.1.2.5
   L-Threonine <-> Glycine + Acetaldehyde  (cytosol)
   Genes: MDA3821038.1

13. L-Allothreonine acetaldehyde-lyase, EC 4.1.2.48, 4.1.2.49, 4.1.2.5
   L-Allothreonine <-> Glycine + Acetaldehyde  (cytosol)
   Genes: MDA3821038.1

14. Acetyl-CoA:glycine C-acetyltransferase, EC 2.3.1.29
   Acetyl-CoA + Glycine -> CoA + L-2-Amino-acetoacetate  (cytosol)
   Genes: MDA3821746.1

15. Succinyl-CoA:glycine C-succinyl-transferase(decarboxylating), EC 2.3.1.37
   Glycine + H+ + Succinyl-CoA -> CoA + CO2 + 5-Aminolevulinate  (cytosol)

16. 3-Phospho-D-glycerate:NAD+ 2-oxidoreductase, EC 1.1.1.95
   NAD + 3-Phosphoglycerate <-> 3-Phosphonooxypyruvate + NADH + H+  (cytosol)
   Genes: MDA3823592.1 or MDA3823120.1

17. 3-Phosphoserine:2-oxoglutarate aminotransferase, EC 2.6.1.52
   2-Oxoglutarate + phosphoserine <-> L-Glutamate + 3-Phosphonooxypyruvate  (cytosol)
   Genes: MDA3823593.1

18. L-cystathionine cysteine-lyase (deaminating; 2-oxobutanoate-forming), EC 4.4.1.1
   Cystathionine + H2O -> NH3 + L-Cysteine + 2-Oxobutyrate  (cytosol)
   Genes: MDA3823041.1

19. choline dehydrogenase, EC 1.1.1.1
   NAD + Choline <-> Betaine aldehyde + NADH + H+  (cytosol)
   Genes: MDA3821302.1 or MDA3823332.1 or MDA3821900.1 or MDA3824282.1 or MDA3822232.1